Generated by homology with MetaCyc database (JunGeng/Microbiota-D3): isoprene biosynthesis II (engineered)
Organism: Streptococcus mutans UA159
4 reactions and 4 genes.

- acetoacetyl-CoA + acetyl-CoA + H2O <=> (S)-3-hydroxy-3-methylglutaryl-CoA + CoA + H+ in the system. hydroxymethylglutaryl CoA synthase;hydroxymethylglutaryl-CoA synthase;hydroxymethyl glutaryl-CoA synthase (EC 2.3.3.10), encoded by NP_721342.1.
- ATP + (R)-mevalonate diphosphate => ADP + CO2 + isopentenyl diphosphate + phosphate in the system. diphosphomevalonate decarboxylase;mevalonate diphosphate decarboxylase (EC 4.1.1.33), encoded by NP_721336.1.
- isopentenyl diphosphate <=> dimethylallyl diphosphate in the system. isopentenyl-diphosphate Delta-isomerase;isopentenyl-diphosphate delta-isomerase;isopentenyl diphosphate isomerase;isopentenyl pyrophosphate isomerase;IPP isomerase (EC 5.3.3.2), encoded by NP_721338.1.
- ATP + (R)-mevalonate <=> ADP + (R)-mevalonate 5-phosphate + H+ in the system. mevalonate kinase (EC 2.7.1.36), encoded by NP_720650.1.